Arginine and Proline Metabolism in Listeria monocytogenes
Subsystem of Listeria_monocytogenes_SLCC_2540 (opencobra/cobratoolbox), a genome-scale metabolic model of Listeria monocytogenes. It holds 25 reactions and 22 genes.

1. acetylornithine transaminase (ACOTA), EC 2.6.1.11
   2-Oxoglutarate + N(2)-acetyl-L-ornithine ⇌ L-glutamate(1-) + 2-acetamido-5-oxopentanoate  (cytosol)
   Genes: 879089.6.peg.1669

2. glutamate 5-kinase (GLU5K), EC 2.7.2.11
   ATP + L-glutamate(1-) → ADP + L-Glutamate 5-phosphate  (cytosol)
   Genes: 879089.6.peg.1311

3. Glutamate-5-semialdehyde dehydrogenase, reversible (G5SDr)
   H+ + NADPH + L-Glutamate 5-phosphate ⇌ NADP+ + phosphate + L-Glutamate 5-semialdehyde  (cytosol)
   Genes: 879089.6.peg.1310

4. ornithine transacetylase (ORNTAC), EC 2.3.1.35
   L-glutamate(1-) + N(2)-acetyl-L-ornithine ⇌ N-acetyl-L-glutamate(2-) + Ornithine  (cytosol)
   Genes: 879089.6.peg.1671 or 879089.6.peg.1700 or 879089.6.peg.277

5. acetylglutamate kinase (ACGK), EC 2.7.2.8
   ATP + N-acetyl-L-glutamate(2-) → N-acetyl-L-gamma-glutamyl phosphate(3-) + ADP  (cytosol)
   Genes: 879089.6.peg.1670

6. Adenosylmethionine decarboxylase (ADMDCr)
   H+ + S-Adenosyl-L-methionine ⇌ CO2 + S-Adenosylmethioninamine  (cytosol)

7. amidase (AMID), EC 3.5.1.4
   H2O + 4-Guanidinobutanamide → Ammonium + 4-Guanidinobutanoate  (cytosol)
   Genes: 879089.6.peg.295

8. amidase (AMID2), EC 3.5.1.11, 3.5.1.4
   H2O + 2-Phenylacetamide → Ammonium + phenylacetate  (cytosol)
   Genes: 879089.6.peg.295

9. amidase (AMID4), EC 3.5.1.4
   H2O + Acetamide → acetate + Ammonium  (cytosol)
   Genes: 879089.6.peg.295

10. amidase (AMID5), EC 3.5.1.4
   H2O + Acrylamide → Ammonium + acrylate  (cytosol)
   Genes: 879089.6.peg.295

11. Arginine deiminase (ARGDA)
   H2O + L-argininium(1+) → Ammonium + L-citrulline  (cytosol)
   Genes: 879089.6.peg.50

12. arginine decarboxylase (ARGDC), EC 4.1.1.19
   H+ + L-argininium(1+) → CO2 + agmatinium(2+)  (cytosol)
   Genes: 879089.6.peg.2745

13. Agmantine deiminase (AGMD)
   H2O + agmatinium(2+) → Ammonium + N-Carbamoylputrescine  (cytosol)
   Genes: 879089.6.peg.45 or 879089.6.peg.47

14. agmatinase (AGMT), EC 3.5.3.11
   H2O + agmatinium(2+) → Putrescine + Urea  (cytosol)

15. Carbamate kinase (CBMK)
   CO2 + ATP + Ammonium → 2 H+ + ADP + Carbamoyl phosphate  (cytosol)
   Genes: 879089.6.peg.46

16. N-acetylornithine carbamoyltransferase (ACOCT)
   Carbamoyl phosphate + N(2)-acetyl-L-ornithine → phosphate + N-Acetyl-L-citrulline  (cytosol)
   Genes: 879089.6.peg.1668

17. L-erythro-4-Hydroxyglutamate:2-oxoglutarate aminotransferase (EHGLAT), EC 2.6.1.23
   2-Oxoglutarate + erythro-4-hydroxy-L-glutamate(1-) → L-glutamate(1-) + 4-hydroxy-2-oxoglutarate(2-)  (cytosol)
   Genes: 879089.6.peg.2405 or 879089.6.peg.1978 or 879089.6.peg.2350

18. 2-dehydro-3-deoxy-phosphogluconate aldolase (DDPGA), EC 4.1.3.16, 4.1.3.42
   4-hydroxy-2-oxoglutarate(2-) ⇌ pyruvate + glyoxylate  (cytosol)
   Genes: 879089.6.peg.2688

19. L-hydroxyproline oxidase (NAD), reversible (HPROxr)
   2 H+ + NADH + L-1-Pyrroline-3-hydroxy-5-carboxylate ⇌ NAD+ + trans-4-hydroxy-L-proline  (cytosol)
   Genes: 879089.6.peg.1438

20. L-hydroxyproline oxidase (NADP), reversible (HPROyr)
   2 H+ + NADPH + L-1-Pyrroline-3-hydroxy-5-carboxylate ⇌ NADP+ + trans-4-hydroxy-L-proline  (cytosol)
   Genes: 879089.6.peg.1438

21. methylthioadenosine nucleosidase (MTAN), EC 3.2.2.16, 3.2.2.9
   H2O + 5-Methylthioadenosine → Adenine + 5-Methylthio-D-ribose  (cytosol)
   Genes: 879089.6.peg.1575 and 879089.6.peg.1575

22. L-ProlineNADP+ 5-oxidoreductase (P5CRyr)
   NADP+ + L-proline ⇌ 2 H+ + NADPH + 1-Pyrroline-5-carboxylate  (cytosol)
   Genes: 879089.6.peg.1438 or 879089.6.peg.410

23. L-ProlineNAD+ 5-oxidoreductase (PRO1x), EC 1.5.1.2, 1.5.99.8
   NAD+ + L-proline → 2 H+ + NADH + 1-Pyrroline-5-carboxylate  (cytosol)
   Genes: 879089.6.peg.1438 or 879089.6.peg.410

24. Spermidine acetyltransferase (SPMDAT1), EC 2.3.1.57
   Acetyl-CoA + Spermidine → H+ + CoA + N(1)-acetylspermidinium(2+)  (cytosol)
   Genes: 879089.6.peg.9

25. Spermidine acetyltransferase (N8) (SPMDAT2), EC 2.3.1.57, 2.6.1.29
   Acetyl-CoA + Spermidine → H+ + CoA + N(8)-acetylspermidinium(2+)  (cytosol)
   Genes: 879089.6.peg.9